A KEGG organism pathway
Organism: Streptomyces sp. CNQ-509 (Prokaryotes > Bacteria > Actinomycetota > Streptomyces)
Projected from a reference pathway through KEGG orthologs, so not all of it need apply to this organism.

Reactions
di-trans,poly-cis-Undecaprenyl diphosphate => di-trans,poly-cis-Undecaprenyl phosphate. di-trans,poly-cis-Undecaprenyl diphosphate + H2O <=> di-trans,poly-cis-Undecaprenyl phosphate + Orthophosphate (R05627, EC 3.6.1.27). Catalysed by undecaprenyl-diphosphatase: AA958_01210; undecaprenyl-diphosphatase: AA958_18015.
UDP-N-acetyl-D-glucosamine + di-trans,poly-cis-Undecaprenyl phosphate => N-Acetyl-alpha-D-glucosaminyl-diphospho-ditrans,octacis-undecaprenol. UDP-N-acetyl-D-glucosamine + di-trans,poly-cis-Undecaprenyl phosphate <=> N-Acetyl-alpha-D-glucosaminyl-diphospho-ditrans,octacis-undecaprenol + UMP (R12859, EC 2.7.8.33). Catalysed by UDP-GlcNAc:undecaprenyl-phosphate/decaprenyl-phosphate GlcNAc-1-phosphate transferase: AA958_24835.
(GlcNAc)1 (Gro)2 (ManNAc)1 (Rib-ol)1 (*)1 (P)3 (PP-Und)1 + UDP-N-acetyl-D-glucosamine => beta-O-GlcNAcylated WTA. n UDP-N-acetyl-D-glucosamine + G13173 <=> n UDP + beta-O-GlcNAcylated WTA (R12872, EC 2.4.1.355). Catalysed by poly(ribitol-phosphate) beta-N-acetylglucosaminyltransferase: AA958_25165.

Name of this pathway: Teichoic acid biosynthesis - Streptomyces sp. CNQ-509
KEGG pathway strc00552
Class: Metabolism > Glycan biosynthesis and metabolism
